A KEGG organism pathway
Organism: Sphingomonas aerolata (Prokaryotes > Bacteria > Alphaproteobacteria > Sphingomonas) (part 1 of 3)
Projected from a reference pathway through KEGG orthologs, so not all of it need apply to this organism.

## Reaction sequence 1
1. Pyruvate <=> (S)-2-Acetolactate. (S)-2-Acetolactate + CO2 <=> 2 Pyruvate (R00226, EC 2.2.1.6). Catalysed by acetolactate synthase I/II/III large subunit: NEF64_14330, NEF64_14800; acetolactate synthase I/III small subunit: ilvN (NEF64_14335).
2. (S)-2-Acetolactate <=> 3-Hydroxy-3-methyl-2-oxobutanoic acid (R05071, EC 1.1.1.86). Catalysed by ketol-acid reductoisomerase: ilvC (NEF64_14340).
3. 3-Hydroxy-3-methyl-2-oxobutanoic acid <=> (R)-2,3-Dihydroxy-3-methylbutanoate. (R)-2,3-Dihydroxy-3-methylbutanoate + NADP+ <=> 3-Hydroxy-3-methyl-2-oxobutanoic acid + NADPH + H+ (R04440, EC 1.1.1.86). Catalysed by ketol-acid reductoisomerase: ilvC.
  Alternative to steps 2-3: (S)-2-Acetolactate => (R)-2,3-Dihydroxy-3-methylbutanoate. (R)-2,3-Dihydroxy-3-methylbutanoate + NADP+ <=> (S)-2-Acetolactate + NADPH + H+ (R04439, EC 1.1.1.86). Catalysed by ketol-acid reductoisomerase: ilvC.
4. (R)-2,3-Dihydroxy-3-methylbutanoate <=> 3-Methyl-2-oxobutanoic acid. (R)-2,3-Dihydroxy-3-methylbutanoate <=> 3-Methyl-2-oxobutanoic acid + H2O (R04441, EC 4.2.1.9). Catalysed by dihydroxy-acid dehydratase: ilvD (NEF64_10020).
5. 3-Methyl-2-oxobutanoic acid <=> L-Valine. L-Valine + 2-Oxoglutarate <=> 3-Methyl-2-oxobutanoic acid + L-Glutamate (R01214, EC 2.6.1.42). Catalysed by branched-chain amino acid aminotransferase: NEF64_11770.
6. New starting compound: 2-Oxobutanoate <=> (S)-2-Aceto-2-hydroxybutanoate. Pyruvate + 2-Oxobutanoate <=> (S)-2-Aceto-2-hydroxybutanoate + CO2 (R08648, EC 2.2.1.6). Catalysed by acetolactate synthase I/II/III large subunit: NEF64_14330, NEF64_14800; acetolactate synthase I/III small subunit: ilvN.
7. (S)-2-Aceto-2-hydroxybutanoate <=> (R)-3-Hydroxy-3-methyl-2-oxopentanoate (R05069, EC 1.1.1.86). Catalysed by ketol-acid reductoisomerase: ilvC.
8. (R)-3-Hydroxy-3-methyl-2-oxopentanoate <=> (R)-2,3-Dihydroxy-3-methylpentanoate. (R)-2,3-Dihydroxy-3-methylpentanoate + NADP+ <=> (R)-3-Hydroxy-3-methyl-2-oxopentanoate + NADPH + H+ (R05068, EC 1.1.1.86). Catalysed by ketol-acid reductoisomerase: ilvC.
9. (R)-2,3-Dihydroxy-3-methylpentanoate <=> (S)-3-Methyl-2-oxopentanoic acid. (R)-2,3-Dihydroxy-3-methylpentanoate <=> (S)-3-Methyl-2-oxopentanoic acid + H2O (R05070, EC 4.2.1.9). Catalysed by dihydroxy-acid dehydratase: ilvD.
10. (S)-3-Methyl-2-oxopentanoic acid <=> L-Isoleucine. L-Isoleucine + 2-Oxoglutarate <=> (S)-3-Methyl-2-oxopentanoic acid + L-Glutamate (R02199, EC 2.6.1.42). Catalysed by branched-chain amino acid aminotransferase: NEF64_11770.

## Reaction sequence 2
1. 5-Phospho-alpha-D-ribose 1-diphosphate <=> 1-(5-Phospho-D-ribosyl)-ATP. 1-(5-Phospho-D-ribosyl)-ATP + Diphosphate <=> ATP + 5-Phospho-alpha-D-ribose 1-diphosphate (R01071, EC 2.4.2.17). Catalysed by ATP phosphoribosyltransferase: hisG (NEF64_17480).
2. 1-(5-Phospho-D-ribosyl)-ATP <=> Phosphoribosyl-AMP. 1-(5-Phospho-D-ribosyl)-ATP + H2O <=> Phosphoribosyl-AMP + Diphosphate (R04035, EC 3.6.1.31). Catalysed by phosphoribosyl-ATP pyrophosphohydrolase: NEF64_18120.
3. Phosphoribosyl-AMP <=> 5-(5-Phospho-D-ribosylaminoformimino)-1-(5-phosphoribosyl)-imidazole-4-carboxamide. Phosphoribosyl-AMP + H2O <=> 5-(5-Phospho-D-ribosylaminoformimino)-1-(5-phosphoribosyl)-imidazole-4-carboxamide (R04037, EC 3.5.4.19). Catalysed by phosphoribosyl-AMP cyclohydrolase: hisI (NEF64_10465).
4. 5-(5-Phospho-D-ribosylaminoformimino)-1-(5-phosphoribosyl)-imidazole-4-carboxamide <=> N-(5'-Phospho-D-1'-ribulosylformimino)-5-amino-1-(5''-phospho-D-ribosyl)-4-imidazolecarboxamide (R04640, EC 5.3.1.16). Catalysed by phosphoribosylformimino-5-aminoimidazole carboxamide ribotide isomerase: hisA (NEF64_18105).
5. N-(5'-Phospho-D-1'-ribulosylformimino)-5-amino-1-(5''-phospho-D-ribosyl)-4-imidazolecarboxamide <=> D-erythro-1-(Imidazol-4-yl)glycerol 3-phosphate. N-(5'-Phospho-D-1'-ribulosylformimino)-5-amino-1-(5''-phospho-D-ribosyl)-4-imidazolecarboxamide + L-Glutamine <=> D-erythro-1-(Imidazol-4-yl)glycerol 3-phosphate + 1-(5'-Phosphoribosyl)-5-amino-4-imidazolecarboxamide + L-Glutamate (R04558, EC 4.3.2.10). Catalysed by imidazole glycerol-phosphate synthase subunit HisF: hisF (NEF64_18110); imidazole glycerol-phosphate synthase subunit HisH: hisH (NEF64_18100).
6. D-erythro-1-(Imidazol-4-yl)glycerol 3-phosphate <=> 3-(Imidazol-4-yl)-2-oxopropyl phosphate. D-erythro-1-(Imidazol-4-yl)glycerol 3-phosphate <=> 3-(Imidazol-4-yl)-2-oxopropyl phosphate + H2O (R03457, EC 4.2.1.19). Catalysed by imidazoleglycerol-phosphate dehydratase: hisB (NEF64_18095).
7. 3-(Imidazol-4-yl)-2-oxopropyl phosphate <=> L-Histidinol phosphate. L-Histidinol phosphate + 2-Oxoglutarate <=> 3-(Imidazol-4-yl)-2-oxopropyl phosphate + L-Glutamate (R03243, EC 2.6.1.9). Catalysed by histidinol-phosphate aminotransferase: hisC (NEF64_01495).
8. L-Histidinol phosphate <=> L-Histidinol. L-Histidinol phosphate + H2O <=> L-Histidinol + Orthophosphate (R03013, EC 3.1.3.15). Catalysed by histidinol-phosphatase: hisN (NEF64_00635), NEF64_01940.
9. L-Histidinol <=> L-Histidinal. L-Histidinol + NAD+ <=> L-Histidinal + NADH + H+ (R03012, EC 1.1.1.23). Catalysed by histidinol dehydrogenase: hisD (NEF64_17485).
10. L-Histidinal <=> L-Histidine. L-Histidinal + H2O + NAD+ <=> L-Histidine + NADH + H+ (R01163, EC 1.1.1.23). Catalysed by histidinol dehydrogenase: hisD.

## Reaction sequence 3
1. Phosphoenolpyruvate + D-Erythrose 4-phosphate <=> 2-Dehydro-3-deoxy-D-arabino-heptonate 7-phosphate. Phosphoenolpyruvate + D-Erythrose 4-phosphate + H2O <=> 2-Dehydro-3-deoxy-D-arabino-heptonate 7-phosphate + Orthophosphate (R01826, EC 2.5.1.54). Catalysed by 3-deoxy-7-phosphoheptulonate synthase: NEF64_07260.
2. 2-Dehydro-3-deoxy-D-arabino-heptonate 7-phosphate <=> 3-Dehydroquinate. 2-Dehydro-3-deoxy-D-arabino-heptonate 7-phosphate <=> 3-Dehydroquinate + Orthophosphate (R03083, EC 4.2.3.4). Catalysed by 3-dehydroquinate synthase: aroB (NEF64_06030).
3. 3-Dehydroquinate <=> 3-Dehydroshikimate. 3-Dehydroquinate <=> 3-Dehydroshikimate + H2O (R03084, EC 4.2.1.10). Catalysed by 3-dehydroquinate dehydratase II: aroQ (NEF64_05615).
4. 3-Dehydroshikimate <=> Shikimate. Shikimate + NADP+ <=> 3-Dehydroshikimate + NADPH + H+ (R02413, EC 1.1.1.25). Catalysed by shikimate dehydrogenase: NEF64_01355.
5. Shikimate <=> Shikimate 3-phosphate. ATP + Shikimate <=> ADP + Shikimate 3-phosphate (R02412, EC 2.7.1.71). Catalysed by shikimate kinase: NEF64_06035.
6. Shikimate 3-phosphate <=> 5-O-(1-Carboxyvinyl)-3-phosphoshikimate. Phosphoenolpyruvate + Shikimate 3-phosphate <=> Orthophosphate + 5-O-(1-Carboxyvinyl)-3-phosphoshikimate (R03460, EC 2.5.1.19). Catalysed by 3-phosphoshikimate 1-carboxyvinyltransferase: aroA (NEF64_04725).
7. 5-O-(1-Carboxyvinyl)-3-phosphoshikimate <=> Chorismate. 5-O-(1-Carboxyvinyl)-3-phosphoshikimate <=> Chorismate + Orthophosphate (R01714, EC 4.2.3.5). Catalysed by chorismate synthase: aroC (NEF64_03850).

## Reaction sequence 4
1. Chorismate <=> Anthranilate. Chorismate + Ammonia <=> Anthranilate + Pyruvate + H2O (R00985, EC 4.1.3.27). Catalysed by anthranilate synthase component I: NEF64_12110; anthranilate synthase component II: NEF64_12120. Alternatively: Chorismate + L-Glutamine <=> Anthranilate + Pyruvate + L-Glutamate (R00986, EC 4.1.3.27). Catalysed by anthranilate synthase component I: NEF64_12110; anthranilate synthase component II: NEF64_12120.
2. Anthranilate <=> N-(5-Phospho-D-ribosyl)anthranilate. N-(5-Phospho-D-ribosyl)anthranilate + Diphosphate <=> Anthranilate + 5-Phospho-alpha-D-ribose 1-diphosphate (R01073, EC 2.4.2.18). Catalysed by anthranilate phosphoribosyltransferase: trpD (NEF64_12125).
3. N-(5-Phospho-D-ribosyl)anthranilate <=> 1-(2-Carboxyphenylamino)-1-deoxy-D-ribulose 5-phosphate (R03509, EC 5.3.1.24). Catalysed by phosphoribosylanthranilate isomerase: NEF64_13195.
4. 1-(2-Carboxyphenylamino)-1-deoxy-D-ribulose 5-phosphate <=> Indoleglycerol phosphate. 1-(2-Carboxyphenylamino)-1-deoxy-D-ribulose 5-phosphate <=> Indoleglycerol phosphate + CO2 + H2O (R03508, EC 4.1.1.48). Catalysed by indole-3-glycerol phosphate synthase: trpC (NEF64_12130).
5. Indoleglycerol phosphate <=> L-Tryptophan. L-Serine + Indoleglycerol phosphate <=> L-Tryptophan + D-Glyceraldehyde 3-phosphate + H2O (R02722, EC 4.2.1.20). Catalysed by tryptophan synthase alpha chain: trpA (NEF64_13205); tryptophan synthase beta chain: trpB (NEF64_13200).

## Reaction sequence 5
1. Acetyl-CoA + Oxaloacetate <=> Citrate. Citrate + CoA <=> Acetyl-CoA + H2O + Oxaloacetate (R00351, EC 2.3.3.1). Catalysed by citrate synthase: NEF64_06420.
2. Citrate <=> cis-Aconitate. Citrate <=> cis-Aconitate + H2O (R01325, EC 4.2.1.3). Catalysed by aconitate hydratase: acnA (NEF64_16065).
3. cis-Aconitate <=> Isocitrate. Isocitrate <=> cis-Aconitate + H2O (R01900, EC 4.2.1.3). Catalysed by aconitate hydratase: acnA.
4. Isocitrate <=> Glyoxylate. Isocitrate <=> Succinate + Glyoxylate (R00479, EC 4.1.3.1). Catalysed by isocitrate/methylisocitrate lyase: NEF64_11590.
5. Acetyl-CoA + Glyoxylate <=> (S)-Malate. (S)-Malate + CoA <=> Acetyl-CoA + H2O + Glyoxylate (R00472, EC 2.3.3.9). Catalysed by malate synthase: NEF64_11450.
6. (S)-Malate <=> Oxaloacetate. (S)-Malate + NAD+ <=> Oxaloacetate + NADH + H+ (R00342, EC 1.1.1.37). Catalysed by malate dehydrogenase: mdh (NEF64_15655), NEF64_18420.

## Reaction sequence 6
1. L-Aspartate <=> 4-Phospho-L-aspartate. ATP + L-Aspartate <=> ADP + 4-Phospho-L-aspartate (R00480, EC 2.7.2.4). Catalysed by aspartate kinase: NEF64_03210.
2. 4-Phospho-L-aspartate <=> L-Aspartate 4-semialdehyde. L-Aspartate 4-semialdehyde + Orthophosphate + NADP+ <=> 4-Phospho-L-aspartate + NADPH + H+ (R02291, EC 1.2.1.11). Catalysed by aspartate-semialdehyde dehydrogenase: NEF64_12030.
3. L-Aspartate 4-semialdehyde <=> L-Homoserine. L-Homoserine + NAD+ <=> L-Aspartate 4-semialdehyde + NADH + H+ (R01773, EC 1.1.1.3). Catalysed by homoserine dehydrogenase: NEF64_16505. Alternatively: L-Homoserine + NADP+ <=> L-Aspartate 4-semialdehyde + NADPH + H+ (R01775, EC 1.1.1.3). Catalysed by homoserine dehydrogenase: NEF64_16505.
4. L-Homoserine <=> O-Phospho-L-homoserine. ATP + L-Homoserine <=> ADP + O-Phospho-L-homoserine (R01771, EC 2.7.1.39). Catalysed by homoserine kinase type II: thrB (NEF64_05135).
5. O-Phospho-L-homoserine <=> L-Threonine. O-Phospho-L-homoserine + H2O <=> L-Threonine + Orthophosphate (R01466, EC 4.2.3.1). Catalysed by threonine synthase: thrC (NEF64_03105), NEF64_14950.

## Reaction sequence 7 (genes listed for only part of it)
1. Geranylgeranyl diphosphate <=> Prephytoene diphosphate. 2 Geranylgeranyl diphosphate <=> Diphosphate + Prephytoene diphosphate (R02065, EC 2.5.1.32). Catalysed by 15-cis-phytoene synthase: NEF64_01865.
2. Prephytoene diphosphate <=> 15-cis-Phytoene. Prephytoene diphosphate <=> Diphosphate + 15-cis-Phytoene (R04218, EC 2.5.1.32). Catalysed by 15-cis-phytoene synthase: NEF64_01865.
3. 15-cis-Phytoene <=> 15,9'-dicis-Phytofluene. Reaction R09653. No gene is listed for this step.
4. 15,9'-dicis-Phytofluene <=> 9,15,9'-tricis-zeta-Carotene. Reaction R09654. No gene is listed for this step.
5. 9,15,9'-tricis-zeta-Carotene <=> 9,9'-dicis-zeta-Carotene. Reaction R09655. No gene is listed for this step.
6. 9,9'-dicis-zeta-Carotene <=> 7,9,9'-tricis-Neurosporene. Reaction R09656. No gene is listed for this step.
7. 7,9,9'-tricis-Neurosporene <=> 7,9,7',9'-tetracis-Lycopene. Reaction R09658. No gene is listed for this step.
8. 7,9,7',9'-tetracis-Lycopene <=> Lycopene. Reaction R07512. No gene is listed for this step.
9. From the product of step 2: 15-cis-Phytoene <=> all-trans-Phytofluene. 15-cis-Phytoene + Acceptor <=> all-trans-Phytofluene + Reduced acceptor (R09692, EC 1.3.99.28, 1.3.99.29, 1.3.99.31). Catalysed by phytoene desaturase: NEF64_01875.
10. all-trans-Phytofluene <=> all-trans-zeta-Carotene. all-trans-Phytofluene + Acceptor <=> all-trans-zeta-Carotene + Reduced acceptor (R04787, EC 1.3.99.28, 1.3.99.29, 1.3.99.31). Catalysed by phytoene desaturase: NEF64_01875.
11. all-trans-zeta-Carotene <=> all-trans-Neurosporene. all-trans-zeta-Carotene + Reduced acceptor + Oxygen <=> all-trans-Neurosporene + 2 H2O + Acceptor (R04798, EC 1.3.99.26, 1.3.99.28, 1.3.99.31). Catalysed by phytoene desaturase: NEF64_01875.
12. all-trans-Neurosporene <=> Lycopene. all-trans-Neurosporene + Reduced acceptor + Oxygen <=> Lycopene + Acceptor + 2 H2O (R04800, EC 1.3.99.26, 1.3.99.31). Catalysed by phytoene desaturase: NEF64_01875.

## Reaction sequence 8
1. D-Glucose 1-phosphate <=> ADP-glucose. ATP + D-Glucose 1-phosphate <=> Diphosphate + ADP-glucose (R00948, EC 2.7.7.27). Catalysed by glucose-1-phosphate adenylyltransferase: glgC (NEF64_04000).
2. ADP-glucose <=> Amylose. ADP-glucose + Amylose <=> ADP + Amylose (R02421, EC 2.4.1.21). Catalysed by starch synthase: glgA (NEF64_03995).
3. Amylose <=> Starch (R02110, EC 2.4.1.18). Catalysed by 1,4-alpha-glucan branching enzyme: glgB (NEF64_04005).
4. Starch <=> Maltodextrin. Starch + n H2O <=> (n+1) Maltodextrin (R11261, EC 3.2.1.68). Catalysed by isoamylase: glgX (NEF64_10810).
5. Maltodextrin <=> 1-alpha-D-[(1->4)-alpha-D-Glucosyl](n-1)-alpha-D-glucopyranoside (R01824, EC 5.4.99.15). Catalysed by (1->4)-alpha-D-glucan 1-alpha-D-glucosylmutase: treY (NEF64_10795).
6. 1-alpha-D-[(1->4)-alpha-D-Glucosyl](n-1)-alpha-D-glucopyranoside <=> alpha,alpha-Trehalose. 1-alpha-D-[(1->4)-alpha-D-Glucosyl](n-1)-alpha-D-glucopyranoside + H2O <=> alpha,alpha-Trehalose + Maltodextrin (R11256, EC 3.2.1.141). Catalysed by maltooligosyltrehalose trehalohydrolase: treZ (NEF64_10805).

## Reaction sequence 9
1. 3-Methyl-2-oxobutanoic acid + Acetyl-CoA <=> alpha-Isopropylmalate. alpha-Isopropylmalate + CoA <=> Acetyl-CoA + 3-Methyl-2-oxobutanoic acid + H2O (R01213, EC 2.3.3.13). Catalysed by 2-isopropylmalate synthase: leuA (NEF64_14350).
2. alpha-Isopropylmalate <=> (2R,3S)-3-Isopropylmalate. alpha-Isopropylmalate <=> 2-Isopropylmaleate + H2O (R03968, EC 4.2.1.33). Catalysed by 3-isopropylmalate/(R)-2-methylmalate dehydratase large subunit: leuC (NEF64_04615); 3-isopropylmalate/(R)-2-methylmalate dehydratase small subunit: leuD (NEF64_04620). Then: (2R,3S)-3-Isopropylmalate <=> 2-Isopropylmaleate + H2O (R04001, EC 4.2.1.33). Catalysed by 3-isopropylmalate/(R)-2-methylmalate dehydratase large subunit: leuC; 3-isopropylmalate/(R)-2-methylmalate dehydratase small subunit: leuD.
3. (2R,3S)-3-Isopropylmalate => 4-Methyl-2-oxopentanoate. (2R,3S)-3-Isopropylmalate + NAD+ <=> (2S)-2-Isopropyl-3-oxosuccinate + NADH + H+ (R04426, EC 1.1.1.85). Catalysed by 3-isopropylmalate dehydrogenase: leuB (NEF64_14835). Then: 4-Methyl-2-oxopentanoate + CO2 <=> (2S)-2-Isopropyl-3-oxosuccinate (R01652). Non-enzymatic.

## Reaction sequence 10
1. D-Glucose 1-phosphate <=> dTDP-glucose. dTTP + D-Glucose 1-phosphate <=> Diphosphate + dTDP-glucose (R02328, EC 2.7.7.24). Catalysed by glucose-1-phosphate thymidylyltransferase: rfbA (NEF64_18490).
2. dTDP-glucose <=> dTDP-4-oxo-6-deoxy-D-glucose. dTDP-glucose <=> dTDP-4-oxo-6-deoxy-D-glucose + H2O (R06513, EC 4.2.1.46). Catalysed by dTDP-glucose 4,6-dehydratase: rfbB (NEF64_18500).
3. dTDP-4-oxo-6-deoxy-D-glucose <=> dTDP-4-dehydro-beta-L-rhamnose (R06514, EC 5.1.3.13). Catalysed by dTDP-4-dehydrorhamnose 3,5-epimerase: rfbC (NEF64_18505).
4. dTDP-4-dehydro-beta-L-rhamnose <=> dTDP-L-rhamnose. dTDP-L-rhamnose + NADP+ <=> dTDP-4-dehydro-beta-L-rhamnose + NADPH + H+ (R02777, EC 1.1.1.133). Catalysed by dTDP-4-dehydrorhamnose reductase: rfbD (NEF64_18495).

## Reaction sequence 11
1. L-Serine <=> O-Acetyl-L-serine. L-Serine + Acetyl-CoA <=> O-Acetyl-L-serine + CoA (R00586, EC 2.3.1.30). Catalysed by serine O-acetyltransferase: NEF64_04790.
2. O-Acetyl-L-serine + Hydrogen sulfide <=> L-Cysteine. O-Acetyl-L-serine + Hydrogen sulfide <=> L-Cysteine + Acetate (R00897, EC 2.5.1.47). Catalysed by cysteine synthase: cysK (NEF64_11980), NEF64_14665.

## Reaction sequence 12 (genes listed for only part of it)
1. GTP <=> 2,5-Diamino-6-(5-phospho-D-ribosylamino)pyrimidin-4(3H)-one. GTP + 4 H2O <=> Formate + 2,5-Diamino-6-(5-phospho-D-ribosylamino)pyrimidin-4(3H)-one + 2 Orthophosphate (R00425, EC 3.5.4.25). Catalysed by GTP cyclohydrolase II: ribA (NEF64_01235); 3,4-dihydroxy 2-butanone 4-phosphate synthase / GTP cyclohydrolase II: ribB (NEF64_01560).
2. 2,5-Diamino-6-(5-phospho-D-ribosylamino)pyrimidin-4(3H)-one <=> 5-Amino-6-(5'-phosphoribosylamino)uracil. 2,5-Diamino-6-(5-phospho-D-ribosylamino)pyrimidin-4(3H)-one + H2O <=> 5-Amino-6-(5'-phosphoribosylamino)uracil + Ammonia (R03459, EC 3.5.4.26). Catalysed by diaminohydroxyphosphoribosylaminopyrimidine deaminase / 5-amino-6-(5-phosphoribosylamino)uracil reductase: ribD (NEF64_01570).
3. 5-Amino-6-(5'-phosphoribosylamino)uracil <=> 5-Amino-6-(5'-phospho-D-ribitylamino)uracil. 5-Amino-6-(5'-phospho-D-ribitylamino)uracil + NADP+ <=> 5-Amino-6-(5'-phosphoribosylamino)uracil + NADPH + H+ (R03458, EC 1.1.1.193). Catalysed by diaminohydroxyphosphoribosylaminopyrimidine deaminase / 5-amino-6-(5-phosphoribosylamino)uracil reductase: ribD.
4. 5-Amino-6-(5'-phospho-D-ribitylamino)uracil <=> 5-Amino-6-(1-D-ribitylamino)uracil. Reaction R07280. No gene is listed for this step.
5. New starting compound: D-Ribulose 5-phosphate <=> L-3,4-Dihydroxybutan-2-one 4-phosphate. D-Ribulose 5-phosphate <=> L-3,4-Dihydroxybutan-2-one 4-phosphate + Formate (R07281, EC 4.1.99.12). Catalysed by 3,4-dihydroxy 2-butanone 4-phosphate synthase / GTP cyclohydrolase II: ribB.
6. 5-Amino-6-(1-D-ribitylamino)uracil + L-3,4-Dihydroxybutan-2-one 4-phosphate <=> 6,7-Dimethyl-8-(D-ribityl)lumazine. 5-Amino-6-(1-D-ribitylamino)uracil + L-3,4-Dihydroxybutan-2-one 4-phosphate <=> 6,7-Dimethyl-8-(D-ribityl)lumazine + 2 H2O + Orthophosphate (R04457, EC 2.5.1.78). Catalysed by 6,7-dimethyl-8-ribityllumazine synthase: ribH (NEF64_01555).
7. 6,7-Dimethyl-8-(D-ribityl)lumazine <=> Riboflavin. 2 6,7-Dimethyl-8-(D-ribityl)lumazine <=> Riboflavin + 5-Amino-6-(1-D-ribitylamino)uracil (R00066, EC 2.5.1.9). Catalysed by riboflavin synthase: NEF64_01565.
8. Riboflavin <=> FMN. ATP + Riboflavin <=> ADP + FMN (R00549, EC 2.7.1.26). Catalysed by riboflavin kinase / FMN adenylyltransferase: NEF64_15335.
9. FMN <=> FAD. ATP + FMN <=> Diphosphate + FAD (R00161, EC 2.7.7.2). Catalysed by riboflavin kinase / FMN adenylyltransferase: NEF64_15335.

## Reaction sequence 13 (genes listed for only part of it)
1. D-Glyceraldehyde 3-phosphate + Pyruvate <=> 1-Deoxy-D-xylulose 5-phosphate. Pyruvate + D-Glyceraldehyde 3-phosphate <=> 1-Deoxy-D-xylulose 5-phosphate + CO2 (R05636, EC 2.2.1.7). Catalysed by 1-deoxy-D-xylulose-5-phosphate synthase: dxs (NEF64_11815).
2. 1-Deoxy-D-xylulose 5-phosphate <=> 2-C-Methyl-D-erythritol 4-phosphate. 2-C-Methyl-D-erythritol 4-phosphate + NADP+ <=> 1-Deoxy-D-xylulose 5-phosphate + NADPH + H+ (R05688, EC 1.1.1.267). Catalysed by 1-deoxy-D-xylulose-5-phosphate reductoisomerase: NEF64_12540.
3. 2-C-Methyl-D-erythritol 4-phosphate <=> 4-(Cytidine 5'-diphospho)-2-C-methyl-D-erythritol. 2-C-Methyl-D-erythritol 4-phosphate + CTP <=> 4-(Cytidine 5'-diphospho)-2-C-methyl-D-erythritol + Diphosphate (R05633, EC 2.7.7.60). Catalysed by 2-C-methyl-D-erythritol 4-phosphate cytidylyltransferase / 2-C-methyl-D-erythritol 2,4-cyclodiphosphate synthase: NEF64_10250.
4. 4-(Cytidine 5'-diphospho)-2-C-methyl-D-erythritol <=> 2-Phospho-4-(cytidine 5'-diphospho)-2-C-methyl-D-erythritol. 4-(Cytidine 5'-diphospho)-2-C-methyl-D-erythritol + ATP <=> 2-Phospho-4-(cytidine 5'-diphospho)-2-C-methyl-D-erythritol + ADP (R05634, EC 2.7.1.148). Catalysed by 4-diphosphocytidyl-2-C-methyl-D-erythritol kinase: NEF64_05690.
5. 2-Phospho-4-(cytidine 5'-diphospho)-2-C-methyl-D-erythritol <=> 2-C-Methyl-D-erythritol 2,4-cyclodiphosphate. 2-Phospho-4-(cytidine 5'-diphospho)-2-C-methyl-D-erythritol <=> 2-C-Methyl-D-erythritol 2,4-cyclodiphosphate + CMP (R05637, EC 4.6.1.12). Catalysed by 2-C-methyl-D-erythritol 4-phosphate cytidylyltransferase / 2-C-methyl-D-erythritol 2,4-cyclodiphosphate synthase: NEF64_10250.
6. 2-C-Methyl-D-erythritol 2,4-cyclodiphosphate <=> 1-Hydroxy-2-methyl-2-butenyl 4-diphosphate. 2-C-Methyl-D-erythritol 2,4-cyclodiphosphate + 2 Reduced ferredoxin <=> 1-Hydroxy-2-methyl-2-butenyl 4-diphosphate + H2O + 2 Oxidized ferredoxin (R08689, EC 1.17.7.1). Catalysed by (E)-4-hydroxy-3-methylbut-2-enyl-diphosphate synthase: ispG (NEF64_03275). Alternatively: 1-Hydroxy-2-methyl-2-butenyl 4-diphosphate + H2O + Oxidized flavodoxin <=> 2-C-Methyl-D-erythritol 2,4-cyclodiphosphate + Reduced flavodoxin (R10859, EC 1.17.7.3). Catalysed by (E)-4-hydroxy-3-methylbut-2-enyl-diphosphate synthase: ispG.
7. 1-Hydroxy-2-methyl-2-butenyl 4-diphosphate <=> Isopentenyl diphosphate. 1-Hydroxy-2-methyl-2-butenyl 4-diphosphate + 2 Reduced ferredoxin + 2 H+ <=> Isopentenyl diphosphate + 2 Oxidized ferredoxin + H2O (R05884, EC 1.17.7.4). Catalysed by 4-hydroxy-3-methylbut-2-en-1-yl diphosphate reductase: ispH (NEF64_05140).
8. Isopentenyl diphosphate <=> Dimethylallyl diphosphate. Reaction R01123. No gene is listed for this step.

## Reaction sequence 14 (genes listed for only part of it)
1. L-Glutamate <=> L-Glutamyl-tRNA(Glu). tRNA(Glu) + L-Glutamate + ATP <=> L-Glutamyl-tRNA(Glu) + Diphosphate + AMP (R05578, EC 6.1.1.17). Catalysed by glutamyl-tRNA synthetase: gltX (NEF64_01585), gltX (NEF64_06425).
2. L-Glutamyl-tRNA(Glu) <=> (S)-4-Amino-5-oxopentanoate. Reaction R04109. No gene is listed for this step.
3. (S)-4-Amino-5-oxopentanoate <=> 5-Aminolevulinate. Reaction R02272. No gene is listed for this step.
4. 5-Aminolevulinate <=> Porphobilinogen. 2 5-Aminolevulinate <=> Porphobilinogen + 2 H2O (R00036, EC 4.2.1.24). Catalysed by porphobilinogen synthase: hemB (NEF64_07185).
5. Porphobilinogen <=> Hydroxymethylbilane. 4 Porphobilinogen + H2O <=> Hydroxymethylbilane + 4 Ammonia (R00084, EC 2.5.1.61). Catalysed by hydroxymethylbilane synthase: hemC (NEF64_01160).
6. Hydroxymethylbilane <=> Uroporphyrinogen III. Reaction R03165. No gene is listed for this step.
7. Uroporphyrinogen III <=> Coproporphyrinogen III. Uroporphyrinogen III <=> Coproporphyrinogen III + 4 CO2 (R03197, EC 4.1.1.37). Catalysed by uroporphyrinogen decarboxylase: hemE (NEF64_01340).
8. Coproporphyrinogen III <=> Protoporphyrinogen IX. Coproporphyrinogen III + Oxygen <=> Protoporphyrinogen IX + 2 CO2 + 2 H2O (R03220, EC 1.3.3.3). Catalysed by coproporphyrinogen III oxidase: hemF (NEF64_04995). Alternatively: Coproporphyrinogen III + 2 S-Adenosyl-L-methionine <=> Protoporphyrinogen IX + 2 CO2 + 2 L-Methionine + 2 5'-Deoxyadenosine (R06895, EC 1.3.98.3). Catalysed by oxygen-independent coproporphyrinogen III oxidase: NEF64_12265.
9. Protoporphyrinogen IX => Protoporphyrin. Protoporphyrinogen IX + 3 Acceptor <=> Protoporphyrin + 3 Reduced acceptor (R12605, EC 1.3.99.-). Catalysed by protoporphyrinogen IX oxidase: NEF64_01335.
10. Protoporphyrin <=> Heme. Protoporphyrin + Fe2+ <=> Heme + 2 H+ (R00310, EC 4.98.1.1). Catalysed by protoporphyrin/coproporphyrin ferrochelatase: hemH (NEF64_02895).

## Reaction sequence 15 (genes listed for only part of it)
1. L-Aspartate <=> 4-Phospho-L-aspartate. Reaction R00480 (NEF64_03210), as in step 1 of reaction sequence 6.
2. 4-Phospho-L-aspartate <=> L-Aspartate 4-semialdehyde. Reaction R02291 (NEF64_12030), as in step 2 of reaction sequence 6.
3. L-Aspartate 4-semialdehyde <=> (2S,4S)-4-Hydroxy-2,3,4,5-tetrahydrodipicolinate. L-Aspartate 4-semialdehyde + Pyruvate <=> (2S,4S)-4-Hydroxy-2,3,4,5-tetrahydrodipicolinate + H2O (R10147, EC 4.3.3.7). Catalysed by 4-hydroxy-tetrahydrodipicolinate synthase: dapA (NEF64_09985).
4. (2S,4S)-4-Hydroxy-2,3,4,5-tetrahydrodipicolinate <=> 2,3,4,5-Tetrahydrodipicolinate. 2,3,4,5-Tetrahydrodipicolinate + NAD+ + H2O <=> (2S,4S)-4-Hydroxy-2,3,4,5-tetrahydrodipicolinate + NADH + H+ (R04198, EC 1.17.1.8). Catalysed by 4-hydroxy-tetrahydrodipicolinate reductase: dapB (NEF64_15875). Alternatively: 2,3,4,5-Tetrahydrodipicolinate + NADP+ + H2O <=> (2S,4S)-4-Hydroxy-2,3,4,5-tetrahydrodipicolinate + NADPH + H+ (R04199, EC 1.17.1.8). Catalysed by 4-hydroxy-tetrahydrodipicolinate reductase: dapB.
5. 2,3,4,5-Tetrahydrodipicolinate <=> LL-2,6-Diaminoheptanedioate. Reaction R07613. No gene is listed for this step.
6. LL-2,6-Diaminoheptanedioate <=> meso-2,6-Diaminoheptanedioate. Reaction R02735. No gene is listed for this step.
7. meso-2,6-Diaminoheptanedioate <=> L-Lysine. meso-2,6-Diaminoheptanedioate <=> L-Lysine + CO2 (R00451, EC 4.1.1.20). Catalysed by diaminopimelate decarboxylase: lysA (NEF64_00605), NEF64_13700.

## Reaction sequence 16 (genes listed for only part of it)
1. Chorismate <=> 4-Hydroxybenzoate. Reaction R01302. No gene is listed for this step.
2. 4-Hydroxybenzoate + all-trans-Polyprenyl diphosphate <=> 4-Hydroxy-3-polyprenylbenzoate. all-trans-Polyprenyl diphosphate + 4-Hydroxybenzoate <=> 4-Hydroxy-3-polyprenylbenzoate + Diphosphate (R05000, EC 2.5.1.39). Catalysed by 4-hydroxybenzoate polyprenyltransferase: ubiA (NEF64_04100).
3. 4-Hydroxy-3-polyprenylbenzoate <=> 2-Polyprenylphenol. Reaction R04985. No gene is listed for this step.
4. 2-Polyprenylphenol <=> 2-Polyprenyl-6-hydroxyphenol. Reaction R08768. No gene is listed for this step.

Name of this pathway: Biosynthesis of secondary metabolites - Sphingomonas aerolata
KEGG pathway saer01110
Class: Pathway map
